Atrazine degradation in Lactiplantibacillus plantarum 2025
Subsystem of Lactobacillus plantarum 2025 (Tjmoutinho/Lactobacillus), a genome-scale metabolic model of Lactiplantibacillus plantarum 2025. It holds 4 reactions and 4 genes.
The model file names no subsystems; reactions are grouped by the subsystem or pathway that their identifiers have in BiGG, VMH, KEGG or MetaCyc, so a group may be only a fragment of its pathway.

reaction | equation | compartment | EC | gene rule | PMID
rxn04779 | H2O + H+ + Cyromazine <-> NH3 + N-Cyclopropylammeline | cytosol | 3.5.4.- | 1385856_._3_._peg_._2474 or 1385856_._3_._peg_._2475 | -
rxn04780 | H2O + H+ + N-Cyclopropylammeline <-> NH3 + N-Cyclopropylammelide | cytosol | 3.5.4.- | 1385856_._3_._peg_._2474 or 1385856_._3_._peg_._2475 | -
rxn04781 | H2O + H+ + N-Cyclopropylammelide <-> Cyanuric acid + Cyclopropylamine | cytosol | 3.5.4.- | 1385856_._3_._peg_._2474 or 1385856_._3_._peg_._2475 | -
biuret amidohydrolase | H2O + Biuret <-> NH3 + Allophanate | cytosol | 3.5.1.84 | 1385856_._3_._peg_._3450 or 1385856_._3_._peg_._930 | -

Genes: 1385856_._3_._peg_._2474, 1385856_._3_._peg_._2475, 1385856_._3_._peg_._3450, 1385856_._3_._peg_._930